P2_D9 (Mvgnu/glyclact): Propanoate metabolism
Organism: an organism or community that the file does not name
3 reactions and 2 genes.
The model file names no subsystems; reactions are grouped by the subsystem or pathway that their identifiers have in BiGG, VMH, KEGG or MetaCyc, so a group may be only a fragment of its pathway.

1. Acetyl-CoA synthase (propionate) (ACS2), EC 6.2.1.17
   ATP + CoA + Propionate (n-C3:0) → AMP + Propanoyl-CoA + Diphosphate  (cytosol)
   Genes: EIOIGFPH_01431 or EIOIGFPH_04735

2. PPNDH2
   FAD + Propanoyl-CoA ⇌ FADH2 + Propenoyl-CoA  (cytosol)

3. (S)-Methylmalonate semialdehyde:NAD+ oxidoreductase (CoA-propanoylating) (MMTSAO), EC 1.2.1.27
   CoA + (S)-Methylmalonate semialdehyde + NAD+ → CO2 + NADH + Propanoyl-CoA  (cytosol)

Genes: EIOIGFPH_01431, EIOIGFPH_04735